One subsystem of AGORA2 Bacillus cereus Q1, a genome-scale metabolic model of Bacillus cereus Q1, version 2.01: 6 reactions and 6 genes.

reaction | equation | compartment | EC | gene rule | PMID
UDP-apiose:apigenin 7-O-beta-D-glucoside 2-O-beta-D-apiofuranosyltransferase | Apigenin 7-O-beta-D-glucoside + UDP-apiose <=> Apigenin 7-O-[beta-D-apiosyl-(1->2)-beta-D-glucoside] + H+ + UDP | cytosol | - | BCQ_RS21270 | -
ATP:L-arabinose 1-phosphotransferase | L-arabinose + ATP <=> ADP + beta-L-Arabinose 1-phosphate | cytosol | - | WP_000416989.1 or BCQ_RS15115 | -
Beta-2-1 fructan degradation, extracellular | 2 H2O + Kestose (2 fru, 1 glc inulin-type fructo-oligosaccharide) => 2 D-Fructose + D-glucose | extracellular space | 3.2.1.65 | - | -
Beta-2-1 fructan degradation, extracellular | 4 H2O + Kestopentaose (4 fru, 1 glc inulin-type fructo-oligosaccharide) => 4 D-Fructose + D-glucose | extracellular space | 3.2.1.65 | - | -
Beta-2-1 fructan degradation, extracellular | 3 H2O + Kestotetraose (3 fru, 1 glc inulin-type fructo-oligosaccharide) => 3 D-Fructose + D-glucose | extracellular space | 3.2.1.65 | - | -
sucrose hydrolyzing enzyme | H2O + Sucrose => D-Fructose + D-glucose | cytosol | 3.2.1.26 | WP_000415194.1 or WP_001044743.1 or BCQ_RS19250 | -

Subsystem: Plant polysaccharide degradation